Model Exported from COBRA Toolbox (emilpaulitz/PCM): terpenoid backbone biosynthesis
Organism: an organism or community that the file does not name
53 reactions and 20 genes.

reaction | equation | compartment | EC | gene rule | PMID
CDPMEK_h: CDP-ME_kinase | Adenosine 5-triphosphate + 4-Cytidine_5-diphospho-2-C-methyl-D-erythritol + 0.487235 prot_G00487 => Adenosine 5-diphosphate + H+, proton + 2-Phospho-4-cytidine_5-diphospho-2-C-methyl-D-erythritol | chloroplast | 2.7.1.148 | ATJea_2G26220 | -
DXPRI_h_REV: 1-deoxy-D-xylulose-5-phosphate_isomeroreductase (reversible) | NADPH + H+, proton + 1-Deoxy-D-xylulose_5-phosphate + 2.72885 prot_G01255 => NADP+ + 2-C-Methyl-D-erythritol_4-phosphate | chloroplast | 1.1.1.267 | ATJea_5G61500 | -
DXPRI_h: 1-deoxy-D-xylulose-5-phosphate_isomeroreductase | NADP+ + 2-C-Methyl-D-erythritol_4-phosphate + 2.72885 prot_G01255 => NADPH + H+, proton + 1-Deoxy-D-xylulose_5-phosphate | chloroplast | 1.1.1.267 | ATJea_5G61500 | -
DXS_h_EXP_1: 1-deoxy-D-xylulose-5-phosphate_synthase | Pyruvate + H+, proton + Glyceraldehyde 3-phosphate + 31.6148 prot_G00825 => 1-Deoxy-D-xylulose_5-phosphate + CO2, carbon dioxide | chloroplast | 2.2.1.7 | ATJea_3G30710 | -
DXS_h_EXP_2: 1-deoxy-D-xylulose-5-phosphate_synthase | Pyruvate + H+, proton + Glyceraldehyde 3-phosphate + 33.4733 prot_G01022 => 1-Deoxy-D-xylulose_5-phosphate + CO2, carbon dioxide | chloroplast | 2.2.1.7 | ATJea_4G22670 | -
HMEPS_h: (E)-4-hydroxy-3-methylbut-2-enyl-diphosphate synthase | H+, proton + 2 Reduced ferredoxin + 2-C-Methyl-D-erythritol 2 4-cyclodiphosphate + 0.448082 prot_standard => H2O, water + 2 Oxidized ferredoxin + [PR0101] 1-Hydroxy-2-methyl-2-butenyl_4-diphosphate | chloroplast | 1.17.7.1 | - | -
R05884: isopentenyl-diphosphate:ferredoxin oxidoreductase | 2 H+, proton + 2 Reduced ferredoxin + [PR0101] 1-Hydroxy-2-methyl-2-butenyl_4-diphosphate + 3.32973 prot_G01149 => H2O, water + [PR0101] Isopentenyl_diphosphate + 2 Oxidized ferredoxin | chloroplast | 1.17.7.4 | ATJea_4G41350 | -
DMAT_h: dimethylallyltranstransferase_d0 | [PR0101] Isopentenyl_diphosphate + Dimethylallyl_diphosphate + 0.448082 prot_standard => Diphosphate, Pyrophosphate + Geranyl_diphosphate | chloroplast | 2.5.1.1 | - | -
GPPS_h_REV_EXP_1: geranylgeranyl_pyrophosphate_synthetase_d0 (reversible) | Diphosphate, Pyrophosphate + Geranylgeranyl_diphosphate + 8.11086 prot_G00461 => [PR0101] Isopentenyl_diphosphate + [PR010301] trans_trans-Farnesyl_diphosphate | chloroplast | 2.5.1.29 | ATJea_2G15240 | -
FPPS_h_EXP_1: (2E,6E)-farnesyl diphosphate synthase | [PR0101] Isopentenyl_diphosphate + Geranyl_diphosphate + 18.208 prot_G00461 => Diphosphate, Pyrophosphate + [PR010301] trans_trans-Farnesyl_diphosphate | chloroplast | 2.5.1.10 | ATJea_2G15240 | -
GPPS_h_REV_EXP_10: geranylgeranyl_pyrophosphate_synthetase_d0 (reversible) | Diphosphate, Pyrophosphate + Geranylgeranyl_diphosphate + 7.82576 prot_G00483 + 7.39722 prot_G01076 => [PR0101] Isopentenyl_diphosphate + [PR010301] trans_trans-Farnesyl_diphosphate | chloroplast | 2.5.1.29 | ATJea_2G18610 and ATJea_4G45350 | -
FPPS_h_EXP_2: (2E,6E)-farnesyl diphosphate synthase | [PR0101] Isopentenyl_diphosphate + Geranyl_diphosphate + 18.318 prot_G00913 => Diphosphate, Pyrophosphate + [PR010301] trans_trans-Farnesyl_diphosphate | chloroplast | 2.5.1.10 | ATJea_3G23610 | -
GPPS_h_REV_EXP_11: geranylgeranyl_pyrophosphate_synthetase_d0 (reversible) | Diphosphate, Pyrophosphate + Geranylgeranyl_diphosphate + 7.39722 prot_G01076 + 8.45076 prot_G01129 => [PR0101] Isopentenyl_diphosphate + [PR010301] trans_trans-Farnesyl_diphosphate | chloroplast | 2.5.1.29 | ATJea_4G43720 and ATJea_4G45350 | -
FPPS_h_EXP_3: (2E,6E)-farnesyl diphosphate synthase | [PR0101] Isopentenyl_diphosphate + Geranyl_diphosphate + 18.2891 prot_G00666 => Diphosphate, Pyrophosphate + [PR010301] trans_trans-Farnesyl_diphosphate | chloroplast | 2.5.1.10 | ATJea_3G23640 | -
GPPS_h_REV_EXP_2: geranylgeranyl_pyrophosphate_synthetase_d0 (reversible) | Diphosphate, Pyrophosphate + Geranylgeranyl_diphosphate + 7.82576 prot_G00483 => [PR0101] Isopentenyl_diphosphate + [PR010301] trans_trans-Farnesyl_diphosphate | chloroplast | 2.5.1.29 | ATJea_2G18610 | -
FPPS_h_EXP_4: (2E,6E)-farnesyl diphosphate synthase | [PR0101] Isopentenyl_diphosphate + Geranyl_diphosphate + 18.0879 prot_G00789 => Diphosphate, Pyrophosphate + [PR010301] trans_trans-Farnesyl_diphosphate | chloroplast | 2.5.1.10 | ATJea_3G38270 | -
GPPS_h_REV_EXP_3: geranylgeranyl_pyrophosphate_synthetase_d0 (reversible) | Diphosphate, Pyrophosphate + Geranylgeranyl_diphosphate + 8.15985 prot_G00913 => [PR0101] Isopentenyl_diphosphate + [PR010301] trans_trans-Farnesyl_diphosphate | chloroplast | 2.5.1.29 | ATJea_3G23610 | -
FPPS_h_EXP_5: (2E,6E)-farnesyl diphosphate synthase | [PR0101] Isopentenyl_diphosphate + Geranyl_diphosphate + 18.3702 prot_G00782 => Diphosphate, Pyrophosphate + [PR010301] trans_trans-Farnesyl_diphosphate | chloroplast | 2.5.1.10 | ATJea_3G38980 | -
GPPS_h_REV_EXP_4: geranylgeranyl_pyrophosphate_synthetase_d0 (reversible) | Diphosphate, Pyrophosphate + Geranylgeranyl_diphosphate + 8.14697 prot_G00666 => [PR0101] Isopentenyl_diphosphate + [PR010301] trans_trans-Farnesyl_diphosphate | chloroplast | 2.5.1.29 | ATJea_3G23640 | -
FPPS_h_EXP_6: (2E,6E)-farnesyl diphosphate synthase | [PR0101] Isopentenyl_diphosphate + Geranyl_diphosphate + 17.568 prot_G00483 + 16.606 prot_G01076 => Diphosphate, Pyrophosphate + [PR010301] trans_trans-Farnesyl_diphosphate | chloroplast | 2.5.1.10 | ATJea_2G18610 and ATJea_4G45350 | -
GPPS_h_REV_EXP_5: geranylgeranyl_pyrophosphate_synthetase_d0 (reversible) | Diphosphate, Pyrophosphate + Geranylgeranyl_diphosphate + 8.05732 prot_G00789 => [PR0101] Isopentenyl_diphosphate + [PR010301] trans_trans-Farnesyl_diphosphate | chloroplast | 2.5.1.29 | ATJea_3G38270 | -
FPPS_h_EXP_7: (2E,6E)-farnesyl diphosphate synthase | [PR0101] Isopentenyl_diphosphate + Geranyl_diphosphate + 16.606 prot_G01076 + 18.9711 prot_G01129 => Diphosphate, Pyrophosphate + [PR010301] trans_trans-Farnesyl_diphosphate | chloroplast | 2.5.1.10 | ATJea_4G43720 and ATJea_4G45350 | -
GPPS_h_REV_EXP_6: geranylgeranyl_pyrophosphate_synthetase_d0 (reversible) | Diphosphate, Pyrophosphate + Geranylgeranyl_diphosphate + 8.18308 prot_G00782 => [PR0101] Isopentenyl_diphosphate + [PR010301] trans_trans-Farnesyl_diphosphate | chloroplast | 2.5.1.29 | ATJea_3G38980 | -
GPPS_h_EXP_1: geranylgeranyl pyrophosphate synthetase d0 | [PR0101] Isopentenyl_diphosphate + [PR010301] trans_trans-Farnesyl_diphosphate + 8.11086 prot_G00461 => Diphosphate, Pyrophosphate + Geranylgeranyl_diphosphate | chloroplast | 2.5.1.29 | ATJea_2G15240 | -
GPPS_h_REV_EXP_7: geranylgeranyl_pyrophosphate_synthetase_d0 (reversible) | Diphosphate, Pyrophosphate + Geranylgeranyl_diphosphate + 8.45076 prot_G01129 => [PR0101] Isopentenyl_diphosphate + [PR010301] trans_trans-Farnesyl_diphosphate | chloroplast | 2.5.1.29 | ATJea_4G43720 | -
GPPS_h_EXP_10: geranylgeranyl pyrophosphate synthetase d0 | [PR0101] Isopentenyl_diphosphate + [PR010301] trans_trans-Farnesyl_diphosphate + 7.82576 prot_G00483 + 7.39722 prot_G01076 => Diphosphate, Pyrophosphate + Geranylgeranyl_diphosphate | chloroplast | 2.5.1.29 | ATJea_2G18610 and ATJea_4G45350 | -
GPPS_h_REV_EXP_8: geranylgeranyl_pyrophosphate_synthetase_d0 (reversible) | Diphosphate, Pyrophosphate + Geranylgeranyl_diphosphate + 11.6275 prot_Q76FS5 => [PR0101] Isopentenyl_diphosphate + [PR010301] trans_trans-Farnesyl_diphosphate | chloroplast | 2.5.1.29 | At1g17050 | -
GPPS_h_EXP_11: geranylgeranyl pyrophosphate synthetase d0 | [PR0101] Isopentenyl_diphosphate + [PR010301] trans_trans-Farnesyl_diphosphate + 7.39722 prot_G01076 + 8.45076 prot_G01129 => Diphosphate, Pyrophosphate + Geranylgeranyl_diphosphate | chloroplast | 2.5.1.29 | ATJea_4G43720 and ATJea_4G45350 | -
GPPS_h_REV_EXP_9: geranylgeranyl_pyrophosphate_synthetase_d0 (reversible) | Diphosphate, Pyrophosphate + Geranylgeranyl_diphosphate + 11.2293 prot_Q8S948 => [PR0101] Isopentenyl_diphosphate + [PR010301] trans_trans-Farnesyl_diphosphate | chloroplast | 2.5.1.29 | At1g78510 | -
GPPS_h_EXP_2: geranylgeranyl pyrophosphate synthetase d0 | [PR0101] Isopentenyl_diphosphate + [PR010301] trans_trans-Farnesyl_diphosphate + 7.82576 prot_G00483 => Diphosphate, Pyrophosphate + Geranylgeranyl_diphosphate | chloroplast | 2.5.1.29 | ATJea_2G18610 | -
MEPCT_h_REV: 2-C-methyl-D-erythritol_4-phosphate_cytidylyltransferase (reversible) | Diphosphate, Pyrophosphate + 4-Cytidine_5-diphospho-2-C-methyl-D-erythritol + 0.310395 prot_G00622 => H+, proton + 2-C-Methyl-D-erythritol_4-phosphate + Cytidine triphosphate | chloroplast | 2.7.7.60 | ATJea_2G11410 | -
MEPCT_h: 2-C-methyl-D-erythritol 4-phosphate cytidylyltransferase | H+, proton + 2-C-Methyl-D-erythritol_4-phosphate + Cytidine triphosphate + 0.310395 prot_G00622 => Diphosphate, Pyrophosphate + 4-Cytidine_5-diphospho-2-C-methyl-D-erythritol | chloroplast | 2.7.7.60 | ATJea_2G11410 | -
R02063: geranylgeranyl reductase | 3 NADPH + 3 H+, proton + Geranylgeranyl_diphosphate + 0.28796 prot_G00300 => 3 NADP+ + [PR010401] Phytyl_diphosphate | chloroplast | 1.3.1.83 | ATJea_1G66840 | -
R07475: geranylgeranyl-diphosphate:isopentenyl-diphosphate transtransferase | 3 H+, proton + [PR0101] Isopentenyl_diphosphate + Geranylgeranyl_diphosphate + 0.448082 prot_standard => Diphosphate, Pyrophosphate + all-trans-Pentaprenyl diphosphate | chloroplast | 2.5.1.81 | - | -
R08210: dimethylallyl diphosphate:ferredoxin oxidoreductase | 2 H+, proton + 2 Reduced ferredoxin + [PR0101] 1-Hydroxy-2-methyl-2-butenyl_4-diphosphate + 3.32973 prot_G01149 => H2O, water + 2 Oxidized ferredoxin + Dimethylallyl_diphosphate | chloroplast | 1.17.7.4 | ATJea_4G41350 | -
R01123_REV_EXP_1: isopentenyl-diphosphate Delta3-Delta2-isomerase (reversible) | Dimethylallyl_diphosphate + 0.000255203 prot_G00786 => [PR0101] Isopentenyl_diphosphate | chloroplast | 5.3.3.2 | ATJea_3G11860 | -
GPPS_h_EXP_3: geranylgeranyl pyrophosphate synthetase d0 | [PR0101] Isopentenyl_diphosphate + [PR010301] trans_trans-Farnesyl_diphosphate + 8.15985 prot_G00913 => Diphosphate, Pyrophosphate + Geranylgeranyl_diphosphate | chloroplast | 2.5.1.29 | ATJea_3G23610 | -
R09246: geranylgeranyl-diphosphate:isopentenyl-diphosphate transferase (adding 2 isopentenyl units) | 3 H+, proton + 2 [PR0101] Isopentenyl_diphosphate + Geranylgeranyl_diphosphate + 0.448082 prot_standard => 2 Diphosphate, Pyrophosphate + all-trans-Hexaprenyl diphosphate | chloroplast | 2.5.1.82 | - | -
GPPS_h_EXP_4: geranylgeranyl pyrophosphate synthetase d0 | [PR0101] Isopentenyl_diphosphate + [PR010301] trans_trans-Farnesyl_diphosphate + 8.14697 prot_G00666 => Diphosphate, Pyrophosphate + Geranylgeranyl_diphosphate | chloroplast | 2.5.1.29 | ATJea_3G23640 | -
GPPS_h_EXP_5: geranylgeranyl pyrophosphate synthetase d0 | [PR0101] Isopentenyl_diphosphate + [PR010301] trans_trans-Farnesyl_diphosphate + 8.05732 prot_G00789 => Diphosphate, Pyrophosphate + Geranylgeranyl_diphosphate | chloroplast | 2.5.1.29 | ATJea_3G38270 | -
GPPS_h_EXP_6: geranylgeranyl pyrophosphate synthetase d0 | [PR0101] Isopentenyl_diphosphate + [PR010301] trans_trans-Farnesyl_diphosphate + 8.18308 prot_G00782 => Diphosphate, Pyrophosphate + Geranylgeranyl_diphosphate | chloroplast | 2.5.1.29 | ATJea_3G38980 | -
GPPS_h_EXP_7: geranylgeranyl pyrophosphate synthetase d0 | [PR0101] Isopentenyl_diphosphate + [PR010301] trans_trans-Farnesyl_diphosphate + 8.45076 prot_G01129 => Diphosphate, Pyrophosphate + Geranylgeranyl_diphosphate | chloroplast | 2.5.1.29 | ATJea_4G43720 | -
GPPS_h_EXP_8: geranylgeranyl pyrophosphate synthetase d0 | [PR0101] Isopentenyl_diphosphate + [PR010301] trans_trans-Farnesyl_diphosphate + 11.6275 prot_Q76FS5 => Diphosphate, Pyrophosphate + Geranylgeranyl_diphosphate | chloroplast | 2.5.1.29 | At1g17050 | -
GPPS_h_EXP_9: geranylgeranyl pyrophosphate synthetase d0 | [PR0101] Isopentenyl_diphosphate + [PR010301] trans_trans-Farnesyl_diphosphate + 11.2293 prot_Q8S948 => Diphosphate, Pyrophosphate + Geranylgeranyl_diphosphate | chloroplast | 2.5.1.29 | At1g78510 | -
R01123_EXP_1: isopentenyl-diphosphate Delta3-Delta2-isomerase | [PR0101] Isopentenyl_diphosphate + 0.000255203 prot_G00786 => Dimethylallyl_diphosphate | chloroplast | 5.3.3.2 | ATJea_3G11860 | -
R01123_REV_EXP_2: isopentenyl-diphosphate Delta3-Delta2-isomerase (reversible) | Dimethylallyl_diphosphate + 0.000260944 prot_G01525 => [PR0101] Isopentenyl_diphosphate | chloroplast | 5.3.3.2 | ATJea_5G24210 | -
R01123_EXP_2: isopentenyl-diphosphate Delta3-Delta2-isomerase | [PR0101] Isopentenyl_diphosphate + 0.000260944 prot_G01525 => Dimethylallyl_diphosphate | chloroplast | 5.3.3.2 | ATJea_5G24210 | -
R08199: dimethylallyl-diphosphate diphosphate-lyase (isoprene-forming) | Dimethylallyl_diphosphate + 0.448082 prot_standard => Diphosphate, Pyrophosphate + Isoprene | chloroplast | 4.2.3.27 | - | -
R09245: (2E,6E)-farnesyl-diphosphate:isopentenyl-diphosphate farnesyltranstransferase (adding 3 isopentenyl units) | 3 H+, proton + 3 [PR0101] Isopentenyl_diphosphate + [PR010301] trans_trans-Farnesyl_diphosphate + 0.448082 prot_standard => 3 Diphosphate, Pyrophosphate + all-trans-Hexaprenyl diphosphate | chloroplast | 2.5.1.83 | - | -
R09247: (2E,6E)-farnesyl-diphosphate:isopentenyl-diphosphate farnesyltranstransferase (adding 4 isopentenyl units) | 3 H+, proton + 4 [PR0101] Isopentenyl_diphosphate + [PR010301] trans_trans-Farnesyl_diphosphate + 0.448082 prot_standard => 4 Diphosphate, Pyrophosphate + all-trans-Heptaprenyl diphosphate | chloroplast | 2.5.1.30 | - | -
R09248: (2E,6E)-farnesyl-diphosphate:isopentenyl-diphosphate farnesyltranstransferase (adding 5 isopentenyl units) | 3 H+, proton + 5 [PR0101] Isopentenyl_diphosphate + [PR010301] trans_trans-Farnesyl_diphosphate + 0.448082 prot_standard => 5 Diphosphate, Pyrophosphate + all-trans-Octaprenyl diphosphate | chloroplast | 2.5.1.90 | - | -
R09250: geranyl-diphosphate:isopentenyl-diphosphate transtransferase (adding 7 isopentenyl units) | 3 H+, proton + 7 [PR0101] Isopentenyl_diphosphate + Geranyl_diphosphate + 0.448082 prot_standard => 7 Diphosphate, Pyrophosphate + all-trans-Nonaprenyl diphosphate | chloroplast | 2.5.1.84 | - | -
R05637: 2-Phospho-4-(cytidine 5'-diphospho)-2-C-methyl-D-erythritol CMP-lyase (cyclizing) | 2-Phospho-4-cytidine_5-diphospho-2-C-methyl-D-erythritol + 2.29578 prot_G00037 => 2-C-Methyl-D-erythritol 2 4-cyclodiphosphate + Cytidine 5-monophosphate | chloroplast | 4.6.1.12 | ATJea_1G56920 | -